Lactobacillus gasseri 130918 (Tjmoutinho/Lactobacillus): Terpenoid backbone biosynthesis
Organism: Lactobacillus gasseri 130918
9 reactions and 9 genes.
The model file names no subsystems; reactions are grouped by the subsystem or pathway that their identifiers have in BiGG, VMH, KEGG or MetaCyc, so a group may be only a fragment of its pathway.

1. ATP:(R)-mevalonate 5-phosphotransferase, EC 2.7.1.36
   ATP + Mevalonic acid <=> ADP + H+ + 5-phosphomevalonate  (cytosol)
   Genes: 1403312_._3_._peg_._955 or 1403312_._3_._peg_._14

2. ATP:(R)-5-phosphomevalonate phosphotransferase, EC 2.7.4.2
   ATP + H+ + 5-phosphomevalonate <=> ADP + 5-diphosphomevalonate  (cytosol)
   Genes: 1403312_._3_._peg_._957

3. ATP:(R)-5-diphosphomevalonate carboxy-lyase (adding ATP; isopentenyl-diphosphate-forming), EC 4.1.1.33
   ATP + 5-diphosphomevalonate => ADP + Phosphate + CO2 + Isopentenyldiphosphate  (cytosol)
   Genes: 1403312_._3_._peg_._956

4. trans,trans-Farnesyl-diphosphate:isopentenyl-diphosphate farnesyltranstransferase, EC 2.5.1.29
   Isopentenyldiphosphate + Farnesyldiphosphate => PPi + H+ + Geranylgeranyl diphosphate  (cytosol)
   Genes: 1403312_._3_._peg_._1521

5. Isopentenyl-diphosphate delta3-delta2-isomerase, EC 5.3.3.2
   Isopentenyldiphosphate <=> DMAPP  (cytosol)
   Genes: 1403312_._3_._peg_._958

6. Dimethylallyl-diphosphate:isopentenyl-diphosphate, EC 2.5.1.1
   Isopentenyldiphosphate + DMAPP => PPi + H+ + Geranyldiphosphate  (cytosol)
   Genes: 1403312_._3_._peg_._1173

7. Geranyl-diphosphate:isopentenyl-diphosphate geranyltrans-transferase, EC 2.5.1.10
   Isopentenyldiphosphate + Geranyldiphosphate => PPi + H+ + Farnesyldiphosphate  (cytosol)
   Genes: 1403312_._3_._peg_._1173 or 1403312_._3_._peg_._1173

8. Undecaprenyl diphosphate synthase, EC 2.5.1.31
   8 Isopentenyldiphosphate + Farnesyldiphosphate <=> 8 PPi + 8 H+ + Bactoprenyl diphosphate  (cytosol)
   Genes: 1403312_._3_._peg_._1121

9. (R)-Mevalonate:NAD+ oxidoreductase (CoA-acetylating), EC 1.1.1.88
   2 NAD + CoA + Mevalonic acid <=> 2 NADH + 2 H+ + HMG-CoA  (cytosol)
   Genes: 1403312_._3_._peg_._498